One subsystem of iBif452 (SophiaSantos/DesignOptimizationMicrobialCommunities), a genome-scale metabolic model of an organism or community that the file does not name: 102 reactions.
The model file names no subsystems; reactions are grouped by the subsystem or pathway that their identifiers have in BiGG, VMH, KEGG or MetaCyc, so a group may be only a fragment of its pathway.

- L-Glutamine + D-Fructose 6-phosphate_C6H13O9P -> L-Glutamate_C5H9NO4 + D-Glucosamine 6-phosphate_C6H14NO8P in the cytosol. Glutamine-fructose-6-phosphate transaminase (EC 2.6.1.16), no gene assigned.
- D-Glucosamine 1-phosphate <-> D-Glucosamine 6-phosphate_C6H14NO8P in the cytosol. Phosphoglucosamine mutase (EC 5.4.2.10), no gene assigned.
- D-Glutamate_C5H9NO4 <-> L-Glutamate_C5H9NO4 in the cytosol. Glutamate racemase (EC 5.1.1.3), no gene assigned.
- H+ + D-Glucose 1-phosphate + dTTP -> Diphosphate_H4O7P2 + dTDPglucose in the cytosol. Glucose-1-phosphate thymidylyltransferase (EC 2.7.7.24), no gene assigned.
- dTDPglucose -> H2O_H2O + dTDP-4-dehydro-6-deoxy-D-glucose_C16H22N2O15P2 in the cytosol. DTDPglucose 4,6-dehydratase (EC 4.2.1.46), no gene assigned.
- dTDP-4-dehydro-6-deoxy-D-glucose_C16H22N2O15P2 -> dTDP-4-dehydro-6-deoxy-L-mannose in the cytosol. DTDP-4-dehydrorhamnose 3,5-epimerase (EC 5.1.3.13), no gene assigned.
- H+ + NADPH_C21H30N7O17P3 + dTDP-4-dehydro-6-deoxy-L-mannose -> NADP+_C21H28N7O17P3 + dTDP-L-rhamnose in the cytosol. DTDP-4-dehydrorhamnose reductase (EC 1.1.1.133), no gene assigned.
- H+ + NADPH_C21H30N7O17P3 + Acetoacetyl-ACP_C15H25N2O9PRS <-> NADP+_C21H28N7O17P3 + (3R)-3-Hydroxyacyl-[acyl-carrier protein]_C15H27N2O9PRS in the cytosol. 3-oxoacyl-[acyl-carrier-protein] reductase (n-C4:0) (EC 1.1.1.100), no gene assigned.
- (3R)-3-Hydroxyacyl-[acyl-carrier protein]_C15H27N2O9PRS -> H2O_H2O + But-2-enoyl-[acyl-carrier protein]_C15H25N2O8PRS in the cytosol. 3-hydroxyacyl-[acyl-carrier-protein] dehydratase (n-C4:0) (EC 4.2.1.58), no gene assigned.
- H+ + NADH + But-2-enoyl-[acyl-carrier protein]_C15H25N2O8PRS -> NAD+_C21H27N7O14P2 + Butyryl-ACP (n-C4:0ACP)_C15H27N2O8PRS in the cytosol. Enoyl-[acyl-carrier-protein] reductase (NADH) (n-C4:0) (EC 2.3.1.-), no gene assigned.
- H+ + Malonyl-[acyl-carrier protein]_C14H22N2O10PRS + Butyryl-ACP (n-C4:0ACP)_C15H27N2O8PRS -> acyl carrier protein_C11H21N2O7PRS + 3-Oxohexanoyl-[acyl-carrier protein]_C17H29N2O9PRS + CO2_CO2 in the cytosol. 3-oxoacyl-[acyl-carrier-protein] synthase (n-C6:0) (EC 2.3.1.86), no gene assigned.
- H+ + NADPH_C21H30N7O17P3 + 3-Oxohexanoyl-[acyl-carrier protein]_C17H29N2O9PRS <-> NADP+_C21H28N7O17P3 + (R)-3-Hydroxyhexanoyl-[acyl-carrier protein]_C17H31N2O9PRS in the cytosol. 3-oxoacyl-[acyl-carrier-protein] reductase (n-C6:0) (EC 1.1.1.100, 2.3.1.-, 2.3.1.85), no gene assigned.
- (R)-3-Hydroxyhexanoyl-[acyl-carrier protein]_C17H31N2O9PRS -> H2O_H2O + trans-Hex-2-enoyl-[acyl-carrier protein]_C17H29N2O8PRS in the cytosol. 3-hydroxyacyl-[acyl-carrier-protein] dehydratase (n-C6:0) (EC 2.3.1.-, 2.3.1.85, 2.3.1.86), no gene assigned.
- H2O_H2O + Tetradecanoyl-CoA (n-C14:0CoA) -> H+ + Coenzyme A_C21H36N7O16P3S + tetradecanoate (n-C14:0)_C14H28O2 in the cytosol. Fatty-acid-CoA thioesterase (tetradecanoate) (EC 3.1.2.2), no gene assigned.
- Hexadecenoate (n-C16:1)_C16H29O2 [extra Cellular] + Coenzyme A_C21H36N7O16P3S [cytosol] + H+ [extra Cellular] + ATP [cytosol] -> AMP [cytosol] + H+ [cytosol] + Hexadecenoyl-CoA (n-C16:1CoA)_C37H60N7O17P3S [cytosol] + Diphosphate_H4O7P2 [cytosol]. Fatty-acid-CoA ligase (hexadecenoate transport via vectoral Co-A coupling), no gene assigned.
- H2O_H2O + Hexadecenoyl-CoA (n-C16:1CoA)_C37H60N7O17P3S -> H+ + Coenzyme A_C21H36N7O16P3S + Hexadecenoate (n-C16:1)_C16H29O2 in the cytosol. Fatty-acid-CoA thioesterase (hexadecenoate), no gene assigned.
- Coenzyme A_C21H36N7O16P3S [cytosol] + H+ [extra Cellular] + ATP [cytosol] + Hexanoate (n-C6:0) [extra Cellular] -> AMP [cytosol] + H+ [cytosol] + Diphosphate_H4O7P2 [cytosol] + Hexanoyl-CoA (n-C6:0CoA)_C27H46N7O17P3S [cytosol]. Fatty-acid-CoA ligase (hexanoate transport via vectoral Co-A coupling), no gene assigned.
- H2O_H2O + Hexanoyl-CoA (n-C6:0CoA)_C27H46N7O17P3S -> H+ + Coenzyme A_C21H36N7O16P3S + Hexanoate (n-C6:0) in the cytosol. Fatty-acid-CoA thioesterase (hexanoate), no gene assigned.
- Hexadecanoate (n-C16:0) [extra Cellular] + Coenzyme A_C21H36N7O16P3S [cytosol] + H+ [extra Cellular] + ATP [cytosol] -> AMP [cytosol] + H+ [cytosol] + Palmitoyl-CoA (n-C16:0CoA) [cytosol] + Diphosphate_H4O7P2 [cytosol]. Fatty-acid-CoA ligase (hexadecanoate transport via vectoral Co-A coupling), no gene assigned.
- H2O_H2O + Palmitoyl-CoA (n-C16:0CoA) -> Hexadecanoate (n-C16:0) + H+ + Coenzyme A_C21H36N7O16P3S in the cytosol. Fatty-acid-CoA thioesterase (hexadecanoate) (EC 3.1.2.2, 3.1.2.22), no gene assigned.
- Coenzyme A_C21H36N7O16P3S [cytosol] + H+ [extra Cellular] + ATP [cytosol] + tetradecanoate (n-C14:0)_C14H28O2 [extra Cellular] -> AMP [cytosol] + H+ [cytosol] + Tetradecanoyl-CoA (n-C14:0CoA) [cytosol] + Diphosphate_H4O7P2 [cytosol]. Fatty-acid-CoA ligase (tetradecanoate transport via vectoral Co-A coupling), no gene assigned.
- Coenzyme A_C21H36N7O16P3S [cytosol] + H+ [extra Cellular] + ATP [cytosol] + Dodecanoate (n-C12:0)_C12H24O2 [extra Cellular] -> AMP [cytosol] + H+ [cytosol] + Diphosphate_H4O7P2 [cytosol] + Dodecanoyl-CoA (n-C12:0CoA) [cytosol]. Fatty-acid-CoA ligase (dodecanoate transport via vectoral Co-A coupling), no gene assigned.
- H2O_H2O + Dodecanoyl-CoA (n-C12:0CoA) -> H+ + Coenzyme A_C21H36N7O16P3S + Dodecanoate (n-C12:0)_C12H24O2 in the cytosol. Fatty-acid-CoA thioesterase (dodecanoate) (EC 3.1.2.2), no gene assigned.
- tetradecenoate (n-C14:1)_C14H25O2 [extra Cellular] + Coenzyme A_C21H36N7O16P3S [cytosol] + H+ [extra Cellular] + ATP [cytosol] -> AMP [cytosol] + H+ [cytosol] + Diphosphate_H4O7P2 [cytosol] + Tetradecenoyl-CoA (n-C14:1CoA)_C35H56N7O17P3S [cytosol]. Fatty-acid-CoA ligase (tetradecenoate transport via vectoral Co-A coupling), no gene assigned.
- H2O_H2O + Tetradecenoyl-CoA (n-C14:1CoA)_C35H56N7O17P3S -> H+ + Coenzyme A_C21H36N7O16P3S + tetradecenoate (n-C14:1)_C14H25O2 in the cytosol. Fatty-acid-CoA thioesterase (tetradecenoate), no gene assigned.
- octanoate (n-C8:0) [extra Cellular] + Coenzyme A_C21H36N7O16P3S [cytosol] + H+ [extra Cellular] + ATP [cytosol] -> AMP [cytosol] + H+ [cytosol] + Diphosphate_H4O7P2 [cytosol] + Octanoyl-CoA (n-C8:0CoA) [cytosol]. Fatty-acid-CoA ligase (octanoate transport via vectoral Co-A coupling), no gene assigned.
- H2O_H2O + Octanoyl-CoA (n-C8:0CoA) -> H+ + Coenzyme A_C21H36N7O16P3S + octanoate (n-C8:0) in the cytosol. Fatty-acid-CoA thioesterase (octanoate), no gene assigned.
- Coenzyme A_C21H36N7O16P3S [cytosol] + H+ [extra Cellular] + ATP [cytosol] + octadecanoate (n-C18:0) [extra Cellular] -> AMP [cytosol] + H+ [cytosol] + Diphosphate_H4O7P2 [cytosol] + Stearoyl-CoA (n-C18:0CoA) [cytosol]. Fatty-acid-CoA ligase (octadecanoate transport via vectoral Co-A coupling), no gene assigned.
- H2O_H2O + Stearoyl-CoA (n-C18:0CoA) -> H+ + Coenzyme A_C21H36N7O16P3S + octadecanoate (n-C18:0) in the cytosol. Fatty-acid-CoA thioesterase (octadecanoate) (EC 3.1.2.2), no gene assigned.
- Coenzyme A_C21H36N7O16P3S [cytosol] + H+ [extra Cellular] + ATP [cytosol] + octadecenoate (n-C18:1)_C18H33O2 [extra Cellular] -> AMP [cytosol] + H+ [cytosol] + Diphosphate_H4O7P2 [cytosol] + Octadecenoyl-CoA (n-C18:1CoA)_C39H64N7O17P3S [cytosol]. Fatty-acid-CoA ligase (octadecenoate transport via vectoral Co-A coupling), no gene assigned.
- H2O_H2O + Octadecenoyl-CoA (n-C18:1CoA)_C39H64N7O17P3S -> H+ + Coenzyme A_C21H36N7O16P3S + octadecenoate (n-C18:1)_C18H33O2 in the cytosol. Fatty-acid-CoA thioesterase (octadecenoate), no gene assigned.
- Coenzyme A_C21H36N7O16P3S [cytosol] + H+ [extra Cellular] + ATP [cytosol] + Decanoate (n-C10:0)_C10H20O2 [extra Cellular] -> AMP [cytosol] + H+ [cytosol] + Diphosphate_H4O7P2 [cytosol] + Decanoyl-CoA (n-C10:0CoA)_C31H54N7O17P3S [cytosol]. Fatty-acid-CoA ligase (decanoate transport via vectoral Co-A coupling), no gene assigned.
- H2O_H2O + Decanoyl-CoA (n-C10:0CoA)_C31H54N7O17P3S -> H+ + Coenzyme A_C21H36N7O16P3S + Decanoate (n-C10:0)_C10H20O2 in the cytosol. Fatty-acid-CoA thioesterase (decanoate) (EC 3.1.2.2), no gene assigned.
- H2O_H2O + 1D-myo-Inositol 1-phosphate_C6H11O9P -> myo-Inositol_C6H12O6 + Phosphate_H3O4P in the cytosol. Myo-inositol 1-phosphatase (EC 3.1.3.25), no gene assigned.
- ATP + 2 D-Alanine <-> H+ + D-Alanyl-D-alanine + Phosphate_H3O4P + ADP_C10H15N5O10P2 in the cytosol. D-alanine-D-alanine ligase (reversible) (EC 6.3.2.4), no gene assigned.
- ATP + D-Alanyl-D-alanine + UDP-N-acetylmuramoyl-L-alanyl-D-gamma-glutamyl-meso-2,6-diaminopimelate_C35H55N7O26P2 -> H+ + UDP-N-acetylmuramoyl-L-alanyl-D-glutamyl-meso-2,6-diaminopimeloyl-D-alanyl-D-alanine + Phosphate_H3O4P + ADP_C10H15N5O10P2 in the cytosol. UDP-N-acetylmuramoyl-L-alanyl-D-glutamyl-meso-2,6-diaminopimeloyl-D-alanyl-D-alanine synthetase (EC 6.3.2.10), no gene assigned.
- UDP-N-acetylmuramoyl-L-alanyl-D-glutamyl-meso-2,6-diaminopimeloyl-D-alanyl-D-alanine + Undecaprenyl phosphate_C55H91O4P -> Undecaprenyl-diphospho-N-acetylmuramoyl-L-alanyl-D-glutamyl-meso-2,6-diaminopimeloyl-D-alanyl-D-alanine + UMP in the cytosol. Phospho-N-acetylmuramoyl-pentapeptide-transferase (meso-2,6-diaminopimelate) (EC 2.7.8.13), no gene assigned.
- Undecaprenyl-diphospho-N-acetylmuramoyl-L-alanyl-D-glutamyl-meso-2,6-diaminopimeloyl-D-alanyl-D-alanine + UDP-N-acetyl-D-glucosamine -> H+ + Undecaprenyl-diphospho-N-acetylmuramoyl-(N-acetylglucosamine)-L-ala-D-glu-meso-2,6-diaminopimeloyl-D-ala-D-ala + UDP in the cytosol. UDP-N-acetylglucosamine-N-acetylmuramyl-(pentapeptide)pyrophosphoryl-undecaprenol N-acetylglucosamine transferase (EC 2.4.1.227), no gene assigned.
- H2O_H2O + Undecaprenyl diphosphate_C55H92O7P2 -> H+ + Phosphate_H3O4P + Undecaprenyl phosphate_C55H91O4P in the cytosol. Undecaprenyl-diphosphatase, no gene assigned.
- H2O_H2O + 2 NAD+_C21H27N7O14P2 + UDPglucose_C15H24N2O17P2 -> UDP-D-glucuronate_C15H19N2O18P2 + 3 H+ + 2 NADH in the cytosol. UDPglucose 6-dehydrogenase (EC 1.1.1.22), no gene assigned.
- H+ + NADH + trans-Hex-2-enoyl-[acyl-carrier protein]_C17H29N2O8PRS -> NAD+_C21H27N7O14P2 + Hexanoyl-ACP (n-C6:0ACP)_C17H31N2O8PRS in the cytosol. Enoyl-[acyl-carrier-protein] reductase (NADH) (n-C6:0) (EC 2.3.1.-), no gene assigned.
- H+ + Malonyl-[acyl-carrier protein]_C14H22N2O10PRS + Hexanoyl-ACP (n-C6:0ACP)_C17H31N2O8PRS -> acyl carrier protein_C11H21N2O7PRS + CO2_CO2 + 3-Oxooctanoyl-[acyl-carrier protein]_C19H33N2O9PRS in the cytosol. 3-oxoacyl-[acyl-carrier-protein] synthase (n-C8:0) (EC 2.3.1.86), no gene assigned.
- H+ + NADPH_C21H30N7O17P3 + 3-Oxooctanoyl-[acyl-carrier protein]_C19H33N2O9PRS <-> NADP+_C21H28N7O17P3 + (R)-3-Hydroxyoctanoyl-[acyl-carrier protein]_C19H35N2O9PRS in the cytosol. 3-oxoacyl-[acyl-carrier-protein] reductase (n-C8:0) (EC 1.1.1.100, 2.3.1.-, 2.3.1.85), no gene assigned.
- (R)-3-Hydroxyoctanoyl-[acyl-carrier protein]_C19H35N2O9PRS -> H2O_H2O + trans-Oct-2-enoyl-[acyl-carrier protein]_C19H33N2O8PRS in the cytosol. 3-hydroxyacyl-[acyl-carrier-protein] dehydratase (n-C8:0) (EC 2.3.1.-, 2.3.1.85, 2.3.1.86), no gene assigned.
- trans-Oct-2-enoyl-[acyl-carrier protein]_C19H33N2O8PRS + H+ + NADPH_C21H30N7O17P3 -> Octanoyl-ACP (n-C8:0ACP)_C19H35N2O8PRS + NADP+_C21H28N7O17P3 in the cytosol. Enoyl-[acyl-carrier-protein] reductase (NADPH) (n-C8:0) (EC 2.3.1.86), no gene assigned.
- H+ + NADPH_C21H30N7O17P3 + 3-Oxohexadecanoyl-[acyl-carrier protein]_C27H49N2O9PRS <-> NADP+_C21H28N7O17P3 + R-3-hydroxypalmitoyl-[acyl-carrier protein]_C27H51N2O9PRS in the cytosol. 3-oxoacyl-[acyl-carrier-protein] reductase (n-C16:0) (EC 1.1.1.100, 2.3.1.-, 2.3.1.85), no gene assigned.
- R-3-hydroxypalmitoyl-[acyl-carrier protein]_C27H51N2O9PRS -> trans-Hexadec-2-enoyl-[acyl-carrier protein]_C27H49N2O8PRS + H2O_H2O in the cytosol. 3-hydroxyacyl-[acyl-carrier-protein] dehydratase (n-C16:0) (EC 2.3.1.-, 2.3.1.85, 2.3.1.86), no gene assigned.
- trans-Hexadec-2-enoyl-[acyl-carrier protein]_C27H49N2O8PRS + H+ + NADH -> NAD+_C21H27N7O14P2 + Palmitoyl-ACP (n-C16:0ACP)_C27H51N2O8PRS in the cytosol. Enoyl-[acyl-carrier-protein] reductase (NADH) (n-C16:0) (EC 1.3.1.9), no gene assigned.
- H+ + Malonyl-[acyl-carrier protein]_C14H22N2O10PRS + Palmitoyl-ACP (n-C16:0ACP)_C27H51N2O8PRS -> 3-Oxooctadecanoyl-[acyl-carrier protein]_C29H53N2O9PRS + acyl carrier protein_C11H21N2O7PRS + CO2_CO2 in the cytosol. 3-oxoacyl-[acyl-carrier-protein] synthase (n-C18:0) (EC 2.3.1.41), no gene assigned.
- 3-Oxooctadecanoyl-[acyl-carrier protein]_C29H53N2O9PRS + H+ + NADPH_C21H30N7O17P3 <-> (R)-3-Hydroxyoctadecanoyl-[acyl-carrier protein]_C29H55N2O9PRS + NADP+_C21H28N7O17P3 in the cytosol. 3-oxoacyl-[acyl-carrier-protein] reductase (n-C18:0) (EC 1.1.1.100), no gene assigned.
- (R)-3-Hydroxyoctadecanoyl-[acyl-carrier protein]_C29H55N2O9PRS -> H2O_H2O + trans-octadec-2-enoyl-[acyl-carrier protein]_C29H53N2O8PRS in the cytosol. 3-hydroxyacyl-[acyl-carrier-protein] dehydratase (n-C18:0) (EC 2.3.1.-, 4.2.1.-, 4.2.1.61), no gene assigned.
- H+ + NADH + trans-octadec-2-enoyl-[acyl-carrier protein]_C29H53N2O8PRS -> NAD+_C21H27N7O14P2 + Octadecanoyl-ACP (n-C18:0ACP)_C29H55N2O8PRS in the cytosol. Enoyl-[acyl-carrier-protein] reductase (NADH) (n-C18:0) (EC 1.3.1.9), no gene assigned.
- H+ + NADPH_C21H30N7O17P3 + trans-octadec-2-enoyl-[acyl-carrier protein]_C29H53N2O8PRS -> NADP+_C21H28N7O17P3 + Octadecanoyl-ACP (n-C18:0ACP)_C29H55N2O8PRS in the cytosol. Enoyl-[acyl-carrier-protein] reductase (NADPH) (n-C18:0) (EC 1.3.1.10), no gene assigned.
- 3-Oxotetradecanoyl-[acyl-carrier protein]_C25H45N2O9PRS + H+ + NADPH_C21H30N7O17P3 <-> NADP+_C21H28N7O17P3 + (R)-3-Hydroxytetradecanoyl-[acyl-carrier protein]_C25H47N2O9PRS in the cytosol. 3-oxoacyl-[acyl-carrier-protein] reductase (n-C14:0) (EC 1.1.1.100, 2.3.1.-, 2.3.1.85), no gene assigned.
- (R)-3-Hydroxytetradecanoyl-[acyl-carrier protein]_C25H47N2O9PRS -> H2O_H2O + trans-Tetradec-2-enoyl-[acyl-carrier protein]_C25H45N2O8PRS in the cytosol. 3-hydroxyacyl-[acyl-carrier-protein] dehydratase (n-C14:0) (EC 2.3.1.-, 2.3.1.85, 2.3.1.86), no gene assigned.
- H+ + trans-Tetradec-2-enoyl-[acyl-carrier protein]_C25H45N2O8PRS + NADH -> Myristoyl-ACP (n-C14:0ACP)_C25H47N2O8PRS + NAD+_C21H27N7O14P2 in the cytosol. Enoyl-[acyl-carrier-protein] reductase (NADH) (n-C14:0) (EC 2.3.1.-), no gene assigned.
- Myristoyl-ACP (n-C14:0ACP)_C25H47N2O8PRS + H+ + Malonyl-[acyl-carrier protein]_C14H22N2O10PRS -> acyl carrier protein_C11H21N2O7PRS + 3-Oxohexadecanoyl-[acyl-carrier protein]_C27H49N2O9PRS + CO2_CO2 in the cytosol. 3-oxoacyl-[acyl-carrier-protein] synthase (n-C16:0) (EC 2.3.1.86), no gene assigned.
- H+ + trans-Tetradec-2-enoyl-[acyl-carrier protein]_C25H45N2O8PRS + NADPH_C21H30N7O17P3 -> Myristoyl-ACP (n-C14:0ACP)_C25H47N2O8PRS + NADP+_C21H28N7O17P3 in the cytosol. Enoyl-[acyl-carrier-protein] reductase (NADPH) (n-C14:0) (EC 2.3.1.86), no gene assigned.
- 3-Oxododecanoyl-[acyl-carrier protein]_C23H41N2O9PRS + H+ + NADPH_C21H30N7O17P3 <-> NADP+_C21H28N7O17P3 + (R)-3-Hydroxydodecanoyl-[acyl-carrier protein]_C23H43N2O9PRS in the cytosol. 3-oxoacyl-[acyl-carrier-protein] reductase (n-C12:0) (EC 1.1.1.100, 2.3.1.-, 2.3.1.85), no gene assigned.
- (R)-3-Hydroxydodecanoyl-[acyl-carrier protein]_C23H43N2O9PRS -> H2O_H2O + trans-Dodec-2-enoyl-[acyl-carrier protein]_C23H41N2O8PRS in the cytosol. 3-hydroxyacyl-[acyl-carrier-protein] dehydratase (n-C12:0) (EC 2.3.1.-, 2.3.1.85, 2.3.1.86), no gene assigned.
- H+ + NADH + trans-Dodec-2-enoyl-[acyl-carrier protein]_C23H41N2O8PRS -> NAD+_C21H27N7O14P2 + Dodecanoyl-ACP (n-C12:0ACP)_C23H43N2O8PRS in the cytosol. Enoyl-[acyl-carrier-protein] reductase (NADH) (n-C12:0) (EC 2.3.1.-), no gene assigned.
- H+ + Dodecanoyl-ACP (n-C12:0ACP)_C23H43N2O8PRS + Malonyl-[acyl-carrier protein]_C14H22N2O10PRS -> 3-Oxotetradecanoyl-[acyl-carrier protein]_C25H45N2O9PRS + acyl carrier protein_C11H21N2O7PRS + CO2_CO2 in the cytosol. 3-oxoacyl-[acyl-carrier-protein] synthase (n-C14:0) (EC 2.3.1.86), no gene assigned.
- H+ + NADPH_C21H30N7O17P3 + trans-Dodec-2-enoyl-[acyl-carrier protein]_C23H41N2O8PRS -> NADP+_C21H28N7O17P3 + Dodecanoyl-ACP (n-C12:0ACP)_C23H43N2O8PRS in the cytosol. Enoyl-[acyl-carrier-protein] reductase (NADPH) (n-C12:0) (EC 2.3.1.86), no gene assigned.
- H+ + NADPH_C21H30N7O17P3 + 3-Oxodecanoyl-[acyl-carrier protein]_C21H37N2O9PRS <-> NADP+_C21H28N7O17P3 + (R)-3-Hydroxydecanoyl-[acyl-carrier protein]_C21H39N2O9PRS in the cytosol. 3-oxoacyl-[acyl-carrier-protein] reductase (n-C10:0) (EC 1.1.1.100, 2.3.1.-, 2.3.1.85), no gene assigned.
- (R)-3-Hydroxydecanoyl-[acyl-carrier protein]_C21H39N2O9PRS -> trans-Dec-2-enoyl-[acyl-carrier protein]_C21H37N2O8PRS + H2O_H2O in the cytosol. 3-hydroxyacyl-[acyl-carrier-protein] dehydratase (n-C10:0) (EC 2.3.1.-, 2.3.1.85, 2.3.1.86), no gene assigned.
- trans-Dec-2-enoyl-[acyl-carrier protein]_C21H37N2O8PRS + H+ + NADH -> NAD+_C21H27N7O14P2 + Decanoyl-ACP (n-C10:0ACP)_C21H39N2O8PRS in the cytosol. Enoyl-[acyl-carrier-protein] reductase (NADH) (n-C10:0) (EC 2.3.1.-), no gene assigned.
- H+ + Decanoyl-ACP (n-C10:0ACP)_C21H39N2O8PRS + Malonyl-[acyl-carrier protein]_C14H22N2O10PRS -> 3-Oxododecanoyl-[acyl-carrier protein]_C23H41N2O9PRS + acyl carrier protein_C11H21N2O7PRS + CO2_CO2 in the cytosol. 3-oxoacyl-[acyl-carrier-protein] synthase (n-C12:0) (EC 2.3.1.86), no gene assigned.
- trans-Dec-2-enoyl-[acyl-carrier protein]_C21H37N2O8PRS + H+ + NADPH_C21H30N7O17P3 -> NADP+_C21H28N7O17P3 + Decanoyl-ACP (n-C10:0ACP)_C21H39N2O8PRS in the cytosol. Enoyl-[acyl-carrier-protein] reductase (NADPH) (n-C10:0) (EC 2.3.1.86), no gene assigned.
- trans-Hexadec-2-enoyl-[acyl-carrier protein]_C27H49N2O8PRS + H+ + NADPH_C21H30N7O17P3 -> NADP+_C21H28N7O17P3 + Palmitoyl-ACP (n-C16:0ACP)_C27H51N2O8PRS in the cytosol. Enoyl-[acyl-carrier-protein] reductase (NADPH) (n-C16:0) (EC 1.3.1.10), no gene assigned.
- Octanoyl-ACP (n-C8:0ACP)_C19H35N2O8PRS + H+ + Malonyl-[acyl-carrier protein]_C14H22N2O10PRS -> acyl carrier protein_C11H21N2O7PRS + 3-Oxodecanoyl-[acyl-carrier protein]_C21H37N2O9PRS + CO2_CO2 in the cytosol. 3-oxoacyl-[acyl-carrier-protein] synthase (n-C10:0) (EC 2.3.1.86), no gene assigned.
- trans-Oct-2-enoyl-[acyl-carrier protein]_C19H33N2O8PRS + H+ + NADH -> Octanoyl-ACP (n-C8:0ACP)_C19H35N2O8PRS + NAD+_C21H27N7O14P2 in the cytosol. Enoyl-[acyl-carrier-protein] reductase (NADH) (n-C8:0) (EC 2.3.1.-), no gene assigned.
- H+ + NADPH_C21H30N7O17P3 + trans-Hex-2-enoyl-[acyl-carrier protein]_C17H29N2O8PRS -> NADP+_C21H28N7O17P3 + Hexanoyl-ACP (n-C6:0ACP)_C17H31N2O8PRS in the cytosol. Enoyl-[acyl-carrier-protein] reductase (NADPH) (n-C6:0) (EC 2.3.1.86), no gene assigned.
- H+ + NADPH_C21H30N7O17P3 + But-2-enoyl-[acyl-carrier protein]_C15H25N2O8PRS -> NADP+_C21H28N7O17P3 + Butyryl-ACP (n-C4:0ACP)_C15H27N2O8PRS in the cytosol. Enoyl-[acyl-carrier-protein] reductase (NADPH) (n-C4:0) (EC 2.3.1.86), no gene assigned.
- UTP + H+ + D-Glucose 1-phosphate -> Diphosphate_H4O7P2 + UDPglucose_C15H24N2O17P2 in the cytosol. UTP-glucose-1-phosphate uridylyltransferase (irreversible) (EC 2.7.7.64, 2.7.7.9), no gene assigned.
- D-Glucosamine 1-phosphate + Acetyl-CoA_C23H38N7O17P3S -> H+ + Coenzyme A_C21H36N7O16P3S + N-Acetyl-D-glucosamine 1-phosphate_C8H16NO9P in the cytosol. Glucosamine-1-phosphate N-acetyltransferase (EC 2.3.1.157, 2.3.1.4), no gene assigned.
- UTP + H+ + N-Acetyl-D-glucosamine 1-phosphate_C8H16NO9P -> Diphosphate_H4O7P2 + UDP-N-acetyl-D-glucosamine in the cytosol. UDP-N-acetylglucosamine diphosphorylase (EC 2.7.7.23), no gene assigned.
- Phosphoenolpyruvate_C3H5O6P + UDP-N-acetyl-D-glucosamine -> UDP-N-acetyl-3-O-(1-carboxyvinyl)-D-glucosamine_C20H29N3O19P2 + Phosphate_H3O4P in the cytosol. UDP-N-acetylglucosamine 1-carboxyvinyltransferase (EC 2.5.1.7), no gene assigned.
- UDP-N-acetyl-3-O-(1-carboxyvinyl)-D-glucosamine_C20H29N3O19P2 + H+ + NADPH_C21H30N7O17P3 -> NADP+_C21H28N7O17P3 + UDP-N-acetylmuramate_C20H31N3O19P2 in the cytosol. UDP-N-acetylenolpyruvoylglucosamine reductase (EC 1.3.1.98), no gene assigned.
- L-Alanine + UDP-N-acetylmuramate_C20H31N3O19P2 + ATP -> H+ + Phosphate_H3O4P + ADP_C10H15N5O10P2 + UDP-N-acetylmuramoyl-L-alanine in the cytosol. UDP-N-acetylmuramoyl-L-alanine synthetase (EC 6.3.2.8), no gene assigned.
- ATP + D-Glutamate_C5H9NO4 + UDP-N-acetylmuramoyl-L-alanine -> H+ + UDP-N-acetylmuramoyl-L-alanyl-D-glutamate_C28H43N5O23P2 + Phosphate_H3O4P + ADP_C10H15N5O10P2 in the cytosol. UDP-N-acetylmuramoyl-L-alanyl-D-glutamate synthetase (EC 6.3.2.9), no gene assigned.
- ATP + UDP-N-acetylmuramoyl-L-alanyl-D-glutamate_C28H43N5O23P2 + meso-2,6-Diaminoheptanedioate_C7H14N2O4 -> H+ + Phosphate_H3O4P + ADP_C10H15N5O10P2 + UDP-N-acetylmuramoyl-L-alanyl-D-gamma-glutamyl-meso-2,6-diaminopimelate_C35H55N7O26P2 in the cytosol. UDP-N-acetylmuramoyl-L-alanyl-D-glutamyl-meso-2,6-diaminopimelate synthetase (EC 6.3.2.13), no gene assigned.
- H+ + cis-dec-3-enoyl-[acyl-carrier protein] (n-C10:1)_C21H37N2O8PRS + Malonyl-[acyl-carrier protein]_C14H22N2O10PRS -> acyl carrier protein_C11H21N2O7PRS + 3-oxo-cis-dodec-5-enoyl-[acyl-carrier protein]_C23H39N2O9PRS + CO2_CO2 in the cytosol. 3-oxoacyl-[acyl-carrier-protein] synthase (n-C12:1) (EC 2.3.1.41), no gene assigned.
- H+ + NADPH_C21H30N7O17P3 + 3-oxo-cis-dodec-5-enoyl-[acyl-carrier protein]_C23H39N2O9PRS -> NADP+_C21H28N7O17P3 + (R)-3-hydroxy-cis-dodec-5-enoyl-[acyl-carrier protein]_C23H41N2O9PRS in the cytosol. 3-oxoacyl-[acyl-carrier-protein] reductase (n-C12:1) (EC 1.1.1.100), no gene assigned.
- (R)-3-hydroxy-cis-dodec-5-enoyl-[acyl-carrier protein]_C23H41N2O9PRS -> H2O_H2O + trans-3-cis-5-dodecenoyl-[acyl-carrier protein]_C23H39N2O8PRS in the cytosol. 3-hydroxyacyl-[acyl-carrier-protein] dehydratase (n-C12:1) (EC 4.2.1.61), no gene assigned.
- H+ + NADPH_C21H30N7O17P3 + trans-3-cis-5-dodecenoyl-[acyl-carrier protein]_C23H39N2O8PRS -> NADP+_C21H28N7O17P3 + cis-dodec-5-enoyl-[acyl-carrier protein] (n-C12:1)_C23H41N2O8PRS in the cytosol. Enoyl-[acyl-carrier-protein] reductase (NADPH) (n-C12:1) (EC 1.3.1.10), no gene assigned.
- H+ + Malonyl-[acyl-carrier protein]_C14H22N2O10PRS + cis-dodec-5-enoyl-[acyl-carrier protein] (n-C12:1)_C23H41N2O8PRS -> acyl carrier protein_C11H21N2O7PRS + CO2_CO2 + 3-oxo-cis-myristol-7-eoyl-[acyl-carrier protein]_C25H43N2O9PRS in the cytosol. 3-oxoacyl-[acyl-carrier-protein] synthase (n-C14:1) (EC 2.3.1.41), no gene assigned.
- H+ + NADPH_C21H30N7O17P3 + 3-oxo-cis-myristol-7-eoyl-[acyl-carrier protein]_C25H43N2O9PRS -> NADP+_C21H28N7O17P3 + (R)-3-hydroxy-cis-myristol-7-eoyl-[acyl-carrier protein]_C25H45N2O9PRS in the cytosol. 3-oxoacyl-[acyl-carrier-protein] reductase (n-C14:1) (EC 1.1.1.100), no gene assigned.
- (R)-3-hydroxy-cis-myristol-7-eoyl-[acyl-carrier protein]_C25H45N2O9PRS -> H2O_H2O + trans-3-cis-7-myristoleoyl-[acyl-carrier protein]_C25H43N2O8PRS in the cytosol. 3-hydroxyacyl-[acyl-carrier-protein] dehydratase (n-C14:1) (EC 4.2.1.61), no gene assigned.
- trans-3-cis-7-myristoleoyl-[acyl-carrier protein]_C25H43N2O8PRS + H+ + NADPH_C21H30N7O17P3 -> NADP+_C21H28N7O17P3 + cis-tetradec-7-enoyl-[acyl-carrier protein] (n-C14:1)_C25H45N2O8PRS in the cytosol. Enoyl-[acyl-carrier-protein] reductase (NADPH) (n-C14:1) (EC 1.3.1.10), no gene assigned.
- H+ + cis-tetradec-7-enoyl-[acyl-carrier protein] (n-C14:1)_C25H45N2O8PRS + Malonyl-[acyl-carrier protein]_C14H22N2O10PRS -> acyl carrier protein_C11H21N2O7PRS + 3-oxo-cis-palm-9-eoyl-[acyl-carrier protein]_C27H47N2O9PRS + CO2_CO2 in the cytosol. 3-oxoacyl-[acyl-carrier-protein] synthase (n-C16:1) (EC 2.3.1.41), no gene assigned.
- H+ + NADPH_C21H30N7O17P3 + 3-oxo-cis-palm-9-eoyl-[acyl-carrier protein]_C27H47N2O9PRS -> NADP+_C21H28N7O17P3 + (R)-3-hydroxy-cis-palm-9-eoyl-[acyl-carrier protein]_C27H49N2O9PRS in the cytosol. 3-oxoacyl-[acyl-carrier-protein] reductase (n-C16:1) (EC 1.1.1.100), no gene assigned.
- (R)-3-hydroxy-cis-palm-9-eoyl-[acyl-carrier protein]_C27H49N2O9PRS -> H2O_H2O + trans-3-cis-9-palmitoleoyl-[acyl-carrier protein]_C27H47N2O8PRS in the cytosol. 3-hydroxyacyl-[acyl-carrier-protein] dehydratase (n-C16:1) (EC 4.2.1.61), no gene assigned.
- H+ + NADPH_C21H30N7O17P3 + trans-3-cis-9-palmitoleoyl-[acyl-carrier protein]_C27H47N2O8PRS -> NADP+_C21H28N7O17P3 + cis-hexadec-9-enoyl-[acyl-carrier protein] (n-C16:1)_C27H49N2O8PRS in the cytosol. Enoyl-[acyl-carrier-protein] reductase (NADPH) (n-C16:1) (EC 1.3.1.10), no gene assigned.
- H+ + cis-hexadec-9-enoyl-[acyl-carrier protein] (n-C16:1)_C27H49N2O8PRS + Malonyl-[acyl-carrier protein]_C14H22N2O10PRS -> acyl carrier protein_C11H21N2O7PRS + CO2_CO2 + 3-oxo-cis-vacc-11-enoyl-[acyl-carrier protein]_C29H51N2O9PRS in the cytosol. 3-oxoacyl-[acyl-carrier-protein] synthase (n-C18:1) (EC 2.3.1.179), no gene assigned.
- H+ + NADPH_C21H30N7O17P3 + 3-oxo-cis-vacc-11-enoyl-[acyl-carrier protein]_C29H51N2O9PRS -> NADP+_C21H28N7O17P3 + (R)-3-hydroxy-cis-vacc-11-enoyl-[acyl-carrier protein]_C29H53N2O9PRS in the cytosol. 3-oxoacyl-[acyl-carrier-protein] reductase (n-C18:1) (EC 1.1.1.100), no gene assigned.
- (R)-3-hydroxy-cis-vacc-11-enoyl-[acyl-carrier protein]_C29H53N2O9PRS -> H2O_H2O + trans-3-cis-11-vacceoyl-[acyl-carrier protein]_C29H51N2O8PRS in the cytosol. 3-hydroxyacyl-[acyl-carrier-protein] dehydratase (n-C18:1) (EC 4.2.1.61), no gene assigned.
- H+ + NADPH_C21H30N7O17P3 + trans-3-cis-11-vacceoyl-[acyl-carrier protein]_C29H51N2O8PRS -> NADP+_C21H28N7O17P3 + cis-octadec-11-enoyl-[acyl-carrier protein] (n-C18:1)_C29H53N2O8PRS in the cytosol. Enoyl-[acyl-carrier-protein] reductase (NADPH) (n-C18:1) (EC 1.3.1.10), no gene assigned.
- H+ + NADH + trans-3-cis-11-vacceoyl-[acyl-carrier protein]_C29H51N2O8PRS -> NAD+_C21H27N7O14P2 + cis-octadec-11-enoyl-[acyl-carrier protein] (n-C18:1)_C29H53N2O8PRS in the cytosol. Enoyl-[acyl-carrier-protein] reductase (NADH) (n-C18:1) (EC 1.3.1.9), no gene assigned.
- H+ + trans-3-cis-9-palmitoleoyl-[acyl-carrier protein]_C27H47N2O8PRS + NADH -> NAD+_C21H27N7O14P2 + cis-hexadec-9-enoyl-[acyl-carrier protein] (n-C16:1)_C27H49N2O8PRS in the cytosol. Enoyl-[acyl-carrier-protein] reductase (NADH) (n-C16:1) (EC 1.3.1.9), no gene assigned.
- trans-3-cis-7-myristoleoyl-[acyl-carrier protein]_C25H43N2O8PRS + H+ + NADH -> NAD+_C21H27N7O14P2 + cis-tetradec-7-enoyl-[acyl-carrier protein] (n-C14:1)_C25H45N2O8PRS in the cytosol. Enoyl-[acyl-carrier-protein] reductase (NADH) (n-C14:1) (EC 1.3.1.9), no gene assigned.
- H+ + NADH + trans-3-cis-5-dodecenoyl-[acyl-carrier protein]_C23H39N2O8PRS -> NAD+_C21H27N7O14P2 + cis-dodec-5-enoyl-[acyl-carrier protein] (n-C12:1)_C23H41N2O8PRS in the cytosol. Enoyl-[acyl-carrier-protein] reductase (NADH) (n-C12:1) (EC 1.3.1.9), no gene assigned.
- UDPgalactose -> UDP-D-galacto-1,4-furanose_C15H22N2O17P2 in the cytosol. UDPgalactopyranose mutase (EC 5.4.99.9), no gene assigned.

Subsystem: Cell Envelope Biosynthesis